Vitamin A metabolism in Clostridium perfringens F262
Subsystem of AGORA2 Clostridium perfringens F262, a genome-scale metabolic model of Clostridium perfringens F262, version 2.01. It holds 4 reactions and 9 genes.

1. Retinol Dehydrogenase (All-Trans) (RDH1), EC 1.1.1.1, 1.1.1.105
   NAD+ + All-trans-Retinol <=> H+ + NADH + All-trans-Retinal  (cytosol)
   Genes: WP_003474541.1 or WP_003480148.1 or WP_003480631.1 or WP_003479878.1 or HA1_RS14405 or HA1_RS02205

2. Retinol Isomerase (11-Cis) (RETI1), EC 5.2.1.7
   All-trans-Retinol <=> 11-cis-retinol  (cytosol)
   Genes: WP_003481365.1

3. Long-Chain-Alcohol O-Fatty-Acyltransferase (HMR_6671), EC 2.3.1.75, 2.3.1.76, 2.3.1.135
   Palmitoyl-CoA (n-C16:0CoA) + 11-cis-retinol <=> 11-Cis-Retinyl-Palmitate + CoA  (cytosol)
   Genes: HA1_RS10045 or pta

4. Acyl-CoA:retinol O-acyltransferase (RTNLAT)
   Acyl coenzyme A + All-trans-Retinol <=> Retinyl Ester + CoA + H+  (cytosol)
   Genes: HA1_RS10045 or pta

Genes: HA1_RS10045, pta, WP_003474541.1, WP_003480148.1, WP_003480631.1, WP_003479878.1, HA1_RS14405, HA1_RS02205, WP_003481365.1